Acyl-CoA hydrolysis in Homo sapiens
Subsystem of Generic genome-scale metabolic model of Homo sapiens (QuantitativeBiology/ai-hackathon-humangem), a genome-scale metabolic model of Homo sapiens. It holds 68 reactions and 9 genes.

reaction | equation | compartment | EC | gene rule | PMID
Propanoyl-CoA hydrolase | H2O + propanoyl-CoA → CoA + H+ + propanoate | cytosol | 3.1.2.2 | ACOT7 | 11013297, 11013297
Lauroyl-CoA hydrolase | H2O + lauroyl-CoA → CoA + H+ + lauric acid | cytosol | 3.1.2.2 | ACOT1 or ACOT7 or BAAT or ACOT13 | -
Tridecanoyl-CoA hydrolase | H2O + tridecanoyl-CoA → CoA + H+ + tridecylic acid | cytosol | 3.1.2.2 | ACOT1 or ACOT7 or BAAT or ACOT13 | -
Myristoyl-CoA hydrolase | H2O + myristoyl-CoA → CoA + H+ + myristic acid | cytosol | 3.1.2.2 | ACOT1 or ACOT7 or BAAT or ACOT13 or THEM4 | -
(9E)-tetradecenoyl-CoA hydrolase | (9E)-tetradecenoyl-CoA + H2O → (9E)-tetradecenoic acid + CoA + H+ | cytosol | 3.1.2.2 | ACOT1 or ACOT7 or BAAT or ACOT13 or THEM4 | -
(7Z)-tetradecenoyl-CoA hydrolase | (7Z)-tetradecenoyl-CoA + H2O → (7Z)-tetradecenoic acid + CoA + H+ | cytosol | 3.1.2.2 | ACOT1 or ACOT7 or BAAT or ACOT13 or THEM4 | -
5-tetradecenoyl-CoA hydrolase | 5-tetradecenoyl-CoA + H2O → CoA + H+ + physeteric acid | cytosol | 3.1.2.2 | ACOT1 or ACOT7 or BAAT or THEM4 | -
Pentadecanoyl-CoA hydrolase | H2O + pentadecanoyl-CoA → CoA + H+ + pentadecylic acid | cytosol | 3.1.2.2 | ACOT1 or ACOT7 or BAAT or ACOT13 or THEM4 | -
Palmitoyl-CoA hydrolase | H2O + palmitoyl-CoA → CoA + H+ + palmitate | cytosol | 3.1.2.2 | ACOT1 or ACOT7 or BAAT or ACOT13 or THEM4 | -
Palmitoleoyl-CoA hydrolase | H2O + palmitoleoyl-CoA → CoA + H+ + palmitolate | cytosol | 3.1.2.2 | ACOT1 or ACOT7 or BAAT or ACOT13 or THEM4 | -
7-hexadecenoyl-CoA hydrolase | 7-hexadecenoyl-CoA + H2O → 7-palmitoleic acid + CoA + H+ | cytosol | 3.1.2.2 | ACOT1 or ACOT7 or BAAT or ACOT13 or THEM4 | -
Heptadecanoyl-CoA hydrolase | H2O + heptadecanoyl-CoA → CoA + H+ + margaric acid | cytosol | 3.1.2.2 | ACOT1 or ACOT7 or BAAT or ACOT13 or THEM4 | -
(10Z)-heptadecenoyl-CoA hydrolase | (10Z)-heptadecenoyl-CoA + H2O → (10Z)-heptadecenoic acid + CoA + H+ | cytosol | 3.1.2.2 | ACOT1 or ACOT7 or BAAT or THEM4 | -
9-heptadecenoyl-CoA hydrolase | 9-heptadecenoyl-CoA + H2O → 9-heptadecylenic acid + CoA + H+ | cytosol | 3.1.2.2 | ACOT1 or ACOT7 or BAAT or ACOT13 or THEM4 | -
Stearoyl-CoA hydrolase | H2O + stearoyl-CoA → CoA + H+ + stearate | cytosol | 3.1.2.2 | ACOT1 or ACOT7 or BAAT or ACOT13 or THEM4 | 10092594, 9153233, 16103133, 16940157, 16103133, 16940157, 10578051, 16103133, 16940157, 16103133, 16940157, 16103133, 16940157, 16940157
(13Z)-octadecenoyl-CoA hydrolase | (13Z)-octadecenoyl-CoA + H2O → (13Z)-octadecenoic acid + CoA + H+ | cytosol | 3.1.2.2 | ACOT1 or ACOT7 or BAAT or ACOT13 or THEM4 | -
Cis-vaccenoyl-CoA hydrolase | cis-vaccenoyl-CoA + H2O → cis-vaccenic acid + CoA + H+ | cytosol | 3.1.2.2 | ACOT1 or ACOT7 or BAAT or ACOT13 or THEM4 | -
Oleoyl-CoA hydrolase | H2O + oleoyl-CoA → CoA + H+ + oleate | cytosol | 3.1.2.2 | ACOT1 or ACOT7 or BAAT or ACOT13 or THEM4 | -
(9E)-octadecenoyl-CoA hydrolase | (9E)-octadecenoyl-CoA + H2O → CoA + elaidate + H+ | cytosol | 3.1.2.2 | ACOT1 or ACOT7 or BAAT or ACOT13 or THEM4 | -
(7Z)-octadecenoyl-CoA hydrolase | (7Z)-octadecenoyl-CoA + H2O → (7Z)-octadecenoic acid + CoA + H+ | cytosol | 3.1.2.2 | ACOT1 or ACOT7 or BAAT or ACOT13 or THEM4 | -
(6Z,9Z)-octadecadienoyl-CoA hydrolase | (6Z,9Z)-octadecadienoyl-CoA + H2O → (6Z,9Z)-octadecadienoic acid + CoA + H+ | cytosol | 3.1.2.2 | ACOT1 or ACOT7 or BAAT or ACOT13 or THEM4 | -
Nonadecanoyl-CoA hydrolase | H2O + nonadecanoyl-CoA → CoA + H+ + nonadecylic acid | cytosol | 3.1.2.2 | ACOT1 or BAAT or ACOT6 | -
Eicosanoyl-CoA hydrolase | eicosanoyl-CoA + H2O → CoA + eicosanoate + H+ | cytosol | 3.1.2.2 | ACOT1 or BAAT or ACOT6 | 10092594, 9153233, 16103133, 16940157, 16103133, 16940157, 10578051, 16103133, 16940157, 16103133, 16940157, 16103133, 16940157, 16940157
(13Z)-eicosenoyl-CoA hydrolase | (13Z)-eicosenoyl-CoA + H2O → (13Z)-eicosenoic acid + CoA + H+ | cytosol | 3.1.2.2 | ACOT1 or BAAT or ACOT6 | -
(11Z)-eicosenoyl-CoA hydrolase | (11Z)-eicosenoyl-CoA + H2O → cis-gondoic acid + CoA + H+ | cytosol | 3.1.2.2 | ACOT1 or BAAT or ACOT6 | -
9-eicosenoyl-CoA hydrolase | 9-eicosenoyl-CoA + H2O → 9-eicosenoic acid + CoA + H+ | cytosol | 3.1.2.2 | ACOT1 or BAAT or ACOT6 | -
(8Z,11Z)-eicosadienoyl-CoA hydrolase | (8Z,11Z)-eicosadienoyl-CoA + H2O → 8,11-eicosadienoic acid + CoA + H+ | cytosol | 3.1.2.2 | ACOT1 or BAAT or ACOT6 | -
(5Z,8Z,11Z)-eicosatrienoyl-CoA hydrolase | (5Z,8Z,11Z)-eicosatrienoyl-CoA + H2O → CoA + H+ + mead acid | cytosol | 3.1.2.2 | ACOT1 or BAAT or ACOT6 | -
Heneicosanoyl-CoA hydrolase | H2O + heneicosanoyl-CoA → CoA + H+ + heneicosanoic acid | cytosol | 3.1.2.2 | BAAT or ACOT6 | -
Docosanoyl-CoA hydrolase | docosanoyl-CoA + H2O → behenic acid + CoA + H+ | cytosol | 3.1.2.2 | BAAT or ACOT6 | 10092594, 9153233, 16103133, 16940157, 16103133, 16940157, 10578051, 16103133, 16940157, 16103133, 16940157, 16103133, 16940157, 16940157
(13Z)-docosenoyl-CoA hydrolase | (13Z)-docosenoyl-CoA + H2O → cis-erucic acid + CoA + H+ | cytosol | 3.1.2.2 | BAAT or ACOT6 | -
(11Z)-docosenoyl-CoA hydrolase | (11Z)-docosenoyl-CoA + H2O → cis-cetoleic acid + CoA + H+ | cytosol | 3.1.2.2 | BAAT or THEM4 | -
Tricosanoyl-CoA hydrolase | H2O + tricosanoyl-CoA → CoA + H+ + tricosanoic acid | cytosol | 3.1.2.2 | BAAT or ACOT6 | -
Tetracosenoyl-CoA hydrolase | H2O + tetracosanoyl-CoA → CoA + H+ + lignocerate | cytosol | 3.1.2.2 | BAAT or THEM4 | 10092594, 9153233, 16103133, 16940157, 16103133, 16940157, 10578051, 16103133, 16940157, 16103133, 16940157, 16103133, 16940157, 16940157
(15Z)-tetracosenoyl-CoA hydrolase | (15Z)-tetracosenoyl-CoA + H2O → CoA + H+ + nervonic acid | cytosol | 3.1.2.2 | BAAT or ACOT6 | -
Hexacosanoyl-CoA hydrolase | H2O + hexacosanoyl-CoA → cerotic acid + CoA + H+ | cytosol | 3.1.2.2 | BAAT or ACOT6 | -
Hexacosenoyl-CoA hydrolase | H2O + hexacosenoyl-CoA → CoA + H+ + ximenic acid | cytosol | 3.1.2.2 | BAAT or ACOT6 | -
Linolenoyl-CoA hydrolase | H2O + linolenoyl-CoA → CoA + H+ + linolenate | cytosol | 3.1.2.2 | ACOT1 or ACOT7 or BAAT | -
(6Z,9Z,12Z,15Z)-octadecatetraenoyl-CoA hydrolase | (6Z,9Z,12Z,15Z)-octadecatetraenoyl-CoA + H2O → CoA + H+ + stearidonic acid | cytosol | 3.1.2.2 | ACOT1 or ACOT7 or BAAT or THEM4 | -
(8Z,11Z,14Z,17Z)-eicosatetraenoyl-CoA hydrolase | (8Z,11Z,14Z,17Z)-eicosatetraenoyl-CoA + H2O → CoA + H+ + omega-3-arachidonic acid | cytosol | 3.1.2.2 | ACOT1 or BAAT or ACOT6 | -
(5Z,8Z,11Z,14Z,17Z)-eicosapentaenoyl-CoA hydrolase | (5Z,8Z,11Z,14Z,17Z)-eicosapentaenoyl-CoA + H2O → CoA + EPA + H+ | cytosol | 3.1.2.2 | ACOT1 or BAAT or ACOT6 | -
(7Z,10Z,13Z,16Z,19Z)-docosapentaenoyl-CoA hydrolase | (7Z,10Z,13Z,16Z,19Z)-docosapentaenoyl-CoA + H2O → CoA + DPA + H+ | cytosol | 3.1.2.2 | BAAT or ACOT6 | -
(9Z,12Z,15Z,18Z,21Z)-tetracosapentaenoyl-CoA hydrolase | (9Z,12Z,15Z,18Z,21Z)-tetracosapentaenoyl-CoA + H2O → (9Z,12Z,15Z,18Z,21Z)-TPA + CoA + H+ | cytosol | 3.1.2.2 | BAAT or ACOT6 | -
(6Z,9Z,12Z,15Z,18Z,21Z)-tetracosahexaenoyl-CoA hydrolase | (6Z,9Z,12Z,15Z,18Z,21Z)-tetracosahexaenoyl-CoA + H2O → (6Z,9Z,12Z,15Z,18Z,21Z)-THA + CoA + H+ | cytosol | 3.1.2.2 | BAAT or ACOT6 | -
(4Z,7Z,10Z,13Z,16Z,19Z)-docosahexaenoyl-CoA hydrolase | (4Z,7Z,10Z,13Z,16Z,19Z)-docosahexaenoyl-CoA + H2O → CoA + DHA + H+ | cytosol | 3.1.2.2 | BAAT or ACOT6 | -
(11Z,14Z,17Z)-eicosatrienoyl-CoA hydrolase | (11Z,14Z,17Z)-eicosatrienoyl-CoA + H2O → (11Z,14Z,17Z)-eicosatrienoic acid + CoA + H+ | cytosol | 3.1.2.2 | ACOT1 or ACOT7 or BAAT | -
13,16,19-docosatrienoyl-CoA hydrolase | 13,16,19-docosatrienoyl-CoA + H2O → 13,16,19-docosatrienoic acid + CoA + H+ | cytosol | 3.1.2.2 | BAAT or ACOT6 | -
10,13,16,19-docosatetraenoyl-CoA hydrolase | 10,13,16,19-docosatetraenoyl-CoA + H2O → 10,13,16,19-docosatetraenoic acid + CoA + H+ | cytosol | 3.1.2.2 | BAAT or ACOT6 | -
12,15,18,21-tetracosatetraenoyl-CoA hydrolase | 12,15,18,21-tetracosatetraenoyl-CoA + H2O → 12,15,18,21-tetracosatetraenoic acid + CoA + H+ | cytosol | 3.1.2.2 | BAAT or ACOT6 | -
Linoleoyl-CoA hydrolase | H2O + linoleoyl-CoA → CoA + H+ + linoleate | cytosol | 3.1.2.2 | ACOT1 or ACOT7 or BAAT or ACOT13 or THEM4 | -
Gamma-linolenoyl-CoA hydrolase | gamma-linolenoyl-CoA + H2O → CoA + gamma-linolenate + H+ | cytosol | 3.1.2.2 | ACOT1 or ACOT7 or BAAT or ACOT13 or THEM4 | -
Dihomo-gamma-linolenoyl-CoA hydrolase | dihomo-gamma-linolenoyl-CoA + H2O → CoA + dihomo-gamma-linolenate + H+ | cytosol | 3.1.2.2 | ACOT1 or ACOT7 or BAAT or ACOT13 or THEM4 | -
Arachidonyl-CoA hydrolase | arachidonoyl-CoA + H2O → arachidonate + CoA + H+ | cytosol | 3.1.2.2 | ACOT1 or ACOT7 or BAAT or ACOT13 or THEM4 | -
(7Z,10Z,13Z,16Z)-docosatetraenoyl-CoA hydrolase | (7Z,10Z,13Z,16Z)-docosatetraenoyl-CoA + H2O → adrenic acid + CoA + H+ | cytosol | 3.1.2.2 | BAAT or ACOT6 | -
(9Z,12Z,15Z,18Z)-tetracosatetraenoyl-CoA hydrolase | (9Z,12Z,15Z,18Z)-tetracosatetraenoyl-CoA + H2O → (9Z,12Z,15Z,18Z)-TTA + CoA + H+ | cytosol | 3.1.2.2 | BAAT or ACOT6 | -
(6Z,9Z,12Z,15Z,18Z)-tetracosapentaenoyl-CoA hydrolase | (6Z,9Z,12Z,15Z,18Z)-tetracosapentaenoyl-CoA + H2O → (6Z,9Z,12Z,15Z,18Z)-TPA + CoA + H+ | cytosol | 3.1.2.2 | BAAT or ACOT6 | -
(4Z,7Z,10Z,13Z,16Z)-docosapentaenoyl-CoA hydrolase | (4Z,7Z,10Z,13Z,16Z)-docosapentaenoyl-CoA + H2O → (4Z,7Z,10Z,13Z,16Z)-DPA + CoA + H+ | cytosol | 3.1.2.2 | BAAT or THEM4 | -
(11Z,14Z)-eicosadienoyl-CoA hydrolase | (11Z,14Z)-eicosadienoyl-CoA + H2O → (11Z,14Z)-eicosadienoic acid + CoA + H+ | cytosol | 3.1.2.2 | ACOT1 or BAAT or ACOT6 | -
(13Z,16Z)-docosadienoyl-CoA hydrolase | (13Z,16Z)-docosadienoyl-CoA + H2O → (13Z,16Z)-docosadienoic acid + CoA + H+ | cytosol | 3.1.2.2 | BAAT or ACOT6 | -
10,13,16-docosatrienoyl-CoA hydrolase | 10,13,16-docosatrienoyl-CoA + H2O → (10Z,13Z,16Z)-docosatrienoic acid + CoA + H+ | cytosol | 3.1.2.2 | BAAT or THEM4 | -
Propanoyl-CoA hydrolase (peroxisomal) | H2O + propanoyl-CoA → CoA + H+ + propanoate | peroxisome | 3.1.2.2 | ACOT8 | 11013297, 11013297
Acetyl-CoA hydrolase (peroxisomal) | acetyl-CoA + H2O → acetate + CoA + H+ | peroxisome | 3.1.2.27 | ACOT8 or ACOT4 | 10092594, 16756494
Formyl-CoA hydrolase | formyl-CoA + H2O → CoA + formate + H+ | peroxisome | - | - | 9166898
Formyl-CoA hydrolase | formyl-CoA + H2O → CoA + formate + H+ | cytosol | - | - | 9166898
Butyryl-CoA hydrolase | butyryl-CoA + H2O → butyrate + CoA + H+ | cytosol | 3.1.2.2 | ACOT12 | -
Octanoyl-CoA hydrolase | H2O + octanoyl-CoA → CoA + H+ + octanoic acid | cytosol | 3.1.2.2 | ACOT7 | -
Decanoyl-CoA hydrolase | decanoyl-CoA + H2O → CoA + decanoic acid + H+ | cytosol | 3.1.2.2 | ACOT7 | -
Undecanoyl-CoA hydrolase | H2O + undecanoyl-CoA → CoA + H+ + undecylic acid | cytosol | 3.1.2.2 | ACOT7 | -